498718.3 (emmamglass/ProbioticsAndWomensHealth): Pentose phosphate pathway
Organism: Slackia equolifaciens
11 reactions and 13 genes.
The model file names no subsystems; reactions are grouped by the subsystem or pathway that their identifiers have in BiGG, VMH, KEGG or MetaCyc, so a group may be only a fragment of its pathway.
The model names genes by KEGG entries, such as eyy:EGYY_01940. These are probably homologs, not this organism's own genes.

- ribose-5-phosphate + ATP ⇌ PRPP + AMP + H+ in the cytosol. 5-phosphoribose pyrophosphorylase (EC 2.7.6.1), encoded by eyy:EGYY_01940.
- ribose-5-phosphate ⇌ D-Ribulose5-phosphate in the cytosol. 5-phosphoribose isomerase (EC 5.3.1.6), encoded by lpil:LIP_3097 or aeq:AEQU_0734.
- 6-Phospho-D-gluconate + NADP ⇌ NADPH + CO2 + D-Ribulose5-phosphate in the cytosol. Phosphogluconate Dehydrogenase (Decarboxylating) (EC 1.1.1.351, 1.1.1.44), encoded by snu:SPNA45_01674.
- D-Ribulose5-phosphate ⇌ D-Xylulose5-phosphate in the cytosol. Erythrose-4-Phosphate Epimerase (EC 5.1.3.1), encoded by shi:Shel_09930.
- D-Xylulose5-phosphate + alpha-D-Ribose 5-phosphate ⇌ Sedoheptulose7-phosphate + Glyceraldehyde3-phosphate in the cytosol. Transketolase (EC 2.2.1.1), encoded by shi:Shel_09040 or shi:Shel_09030.
- deoxyribose-5-phosphate ⇌ Acetaldehyde + Glyceraldehyde3-phosphate in the cytosol. 2-Deoxy-D-Ribose-5-Phosphate Acetaldehyde-Lyase (D-Glyceraldehyde-3-Phosphate-Forming) (EC 4.1.2.4), encoded by tid:Thein_0176.
- D-Xylulose5-phosphate + D-Erythrose4-phosphate ⇌ Glyceraldehyde3-phosphate + 6-O-phosphonato-beta-D-fructofuranose in the cytosol. D-Fructose 6-phosphate:D-glyceraldehyde-3-phosphate glycolaldehyde transferase (EC 2.2.1.1), encoded by shi:Shel_09040 or shi:Shel_09030.
- Glyceraldehyde3-phosphate + Sedoheptulose7-phosphate ⇌ D-fructose-6-phosphate + D-Erythrose4-phosphate in the cytosol. Transaldolase (EC 2.2.1.2), encoded by shi:Shel_23680.
- Ribose 1-phosphate ⇌ alpha-D-Ribose 5-phosphate in the cytosol. Phosphoglucomutase (EC 5.4.2.2, 5.4.2.7), encoded by shi:Shel_23220 or salx:SALLE_v1c03860.
- H2O + D-Glyceraldehyde + Oxidizedferredoxin ⇌ 3 H+ + Glycerate + Reducedferredoxin in the cytosol. glyceraldehyde ferredoxin oxidoreductase (EC 1.2.7.5), encoded by shi:Shel_24640.
- ATP + Glycerate ⇌ 2-Phospho-D-glycerate + ADP + H+ in the cytosol. ATP:(R)-glycerate 2-phosphotransferase (EC 2.7.1.-, 2.7.1.165, 2.7.1.31), encoded by caer:CSV91_07250.

Genes: eyy:EGYY_01940, lpil:LIP_3097, aeq:AEQU_0734, tid:Thein_0176, shi:Shel_23220, salx:SALLE_v1c03860, shi:Shel_09040, shi:Shel_09030, shi:Shel_24640, caer:CSV91_07250, snu:SPNA45_01674, shi:Shel_09930, shi:Shel_23680